One subsystem of AGORA2 Staphylococcus aureus M1405, a genome-scale metabolic model of Staphylococcus aureus M1405, version 2.01: 11 reactions and 10 genes.

1. acyl-carrier protein synthase, EC 2.7.8.7
   apoprotein + CoA => acyl carrier protein + H+ + adenosine 3,5-bismonophosphate(4-)  (cytosol)
   Genes: WWQ_RS14150
   MetaNetX MNXR81542

2. 3-methyl-2-oxobutanoate hydroxymethyltransferase, EC 2.1.2.11
   3-methyl-2-oxobutanoate + H2O + 5,10-Methylenetetrahydrofolate => 2-Dehydropantoate + 5,6,7,8-Tetrahydrofolate  (cytosol)
   Genes: 1169276.3.2497.peg
   MetaNetX MNXR3626

3. 2-dehydropantoate 2-reductase, EC 1.1.1.169
   2-Dehydropantoate + H+ + NADPH => NADP+ + (R)-Pantoate  (cytosol)
   Genes: 1169276.3.2345.peg or 1169276.3.2498.peg

4. pantothenate synthase, EC 6.3.2.1
   beta-alanine + ATP + (R)-Pantoate => AMP + H+ + (R)-Pantothenate + Diphosphate  (cytosol)
   Genes: 1169276.3.2496.peg
   MetaNetX MNXR4088

5. Pantothenate Kinase, EC 2.7.1.33
   ATP + (R)-Pantothenate => D-4-Phosphopantothenate + ADP + H+  (cytosol)
   Genes: 1169276.3.2035_8.peg
   Rhea 16376; KEGG R03018; MetaNetX MNXR103050

6. Phosphopantothenate-Cysteine Ligase, EC 6.3.2.-, 6.3.2.5
   D-4-Phosphopantothenate + ATP + L-cysteine => N-((R)-4-Phosphopantothenoyl)-L-cysteine + AMP + H+ + Diphosphate  (cytosol)
   Genes: WWQ_RS09595
   Rhea 25159; KEGG R04230; MetaNetX MNXR103120

7. Phosphopantothenoylcysteine Decarboxylase, EC 4.1.1.36
   N-((R)-4-Phosphopantothenoyl)-L-cysteine + H+ => CO2 + Pantetheine 4-phosphate  (cytosol)
   Genes: 1169276.3.1084.peg
   Rhea 16796; KEGG R03269; MetaNetX MNXR103098

8. Phosphopantetheine Adenylyltransferase (Ec 2.7.7.3)
   ATP + H+ + Pantetheine 4-phosphate => Dephospho-CoA + Diphosphate  (cytosol)
   Genes: 1169276.3.993_15.peg
   MetaNetX MNXR4514

9. Dephospho Coenzyme A Kinase, EC 2.7.1.24
   ATP + Dephospho-CoA => ADP + CoA + H+  (cytosol)
   Genes: 1169276.3.1567_12.peg
   Rhea 18248; KEGG R00130; MetaNetX MNXR97762

10. ATP:Pantothenate 4-Phosphotransferase, EC 2.7.1.33
   ATP + pantetheine <=> ADP + H+ + Pantetheine 4-phosphate  (cytosol)
   Genes: 1169276.3.2035_8.peg
   MetaNetX MNXR5843

11. (R)-4-Phosphopantothenate:L-Cysteine Ligase Ec:6.3.2.5
   D-4-Phosphopantothenate + CTP + L-cysteine => N-((R)-4-Phosphopantothenoyl)-L-cysteine + CMP + H+ + Diphosphate  (cytosol)
   Genes: 1169276.3.1084.peg
   MetaNetX MNXR4400

Subsystem: CoA synthesis